# Cardiolipin Biosynthesis CL(15:0/18:1(9Z)/18:3(9Z,12Z,15Z)/22:1(13Z)) (SMP0098037, PW099060)

Organism: Drosophila melanogaster
Category: Metabolic

## Description
Cardiolipin (CL) is an important component of the inner mitochondrial membrane where it constitutes about 20% of the total lipid composition. It is essential for the optimal function of numerous enzymes that are involved in mitochondrial energy metabolism (Wikipedia). Cardiolipin biosynthesis occurs mainly in the mitochondria, but there also exists an alternative synthesis route for CDP-diacylglycerol that takes place in the endoplasmic reticulum. This second route may supplement this pathway. All membrane-localized enzymes are coloured dark green in the image. First, dihydroxyacetone phosphate (or glycerone phosphate) from glycolysis is used by the cytosolic enzyme glycerol-3-phosphate dehydrogenase [NAD(+)] to synthesize sn-glycerol 3-phosphate. Second, the mitochondrial outer membrane enzyme glycerol-3-phosphate acyltransferase esterifies an acyl-group to the sn-1 position of sn-glycerol 3-phosphate to form 1-acyl-sn-glycerol 3-phosphate (lysophosphatidic acid or LPA). Third, the enzyme 1-acyl-sn-glycerol-3-phosphate acyltransferase converts LPA into phosphatidic acid (PA or 1,2-diacyl-sn-glycerol 3-phosphate) by esterifying an acyl-group to the sn-2 position of the glycerol backbone. PA is then transferred to the inner mitochondrial membrane to continue cardiolipin synthesis. Fourth, magnesium-dependent phosphatidate cytidylyltransferase catalyzes the conversion of PA into CDP-diacylglycerol. Fifth, CDP-diacylglycerol--glycerol-3-phosphate 3-phosphatidyltransferase synthesizes phosphatidylglycerophosphate (PGP). Sixth, phosphatidylglycerophosphatase and protein-tyrosine phosphatase dephosphorylates PGP to form phosphatidylglycerol (PG). Last, cardiolipin synthase catalyzes the synthesis of cardiolipin by transferring a phosphatidyl group from a second CDP-diacylglycerol to PG. It requires a divalent metal cation cofactor.

## Proteins
Phosphatidate cytidylyltransferase (CdsA-RA, B6IDT4); BcDNA.GH07066 (mino, Q9Y137); 1-acyl-sn-glycerol-3-phosphate acyltransferase (Agpat1, Q9VYJ4); Glycerol-3-phosphate dehydrogenase [NAD(+)], cytoplasmic (Gpdh, Q9VML0); CDP-diacylglycerol--glycerol-3-phosphate 3-phosphatidyltransferase (PL D, Q9VE36); Phosphatidylglycerophosphatase and protein-tyrosine phosphatase 1 (PTPMT1, Q9VCI6); Probable cardiolipin synthase (CMP-forming) (CLS, Q9VBN4)

## Metabolites
CDP-DG(15:0/18:1(9Z)); CDP-DG(18:3(9Z,12Z,15Z)/22:1(13Z)); CL(15:0/18:1(9Z)/18:3(9Z,12Z,15Z)/22:1(13Z)); Coenzyme A; Cytidine monophosphate; Cytidine triphosphate; Dihydroxyacetone phosphate; Glycerol 3-phosphate; Hydrogen Ion; LPA(15:0/0:0); NAD; NADH; Oleoyl-CoA; PA(15:0/18:1(9Z)); PG(15:0/18:1(9Z)); PGP(15:0/18:1(9Z)); Pentadecanoyl-CoA; Phosphate; Pyrophosphate; Water

## Reactions and transport
1. NADH + Dihydroxyacetone phosphate + Hydrogen Ion => NAD + Glycerol 3-phosphate; enzyme: Glycerol-3-phosphate dehydrogenase [NAD(+)], cytoplasmic (Gpdh)
2. Pentadecanoyl-CoA + Glycerol 3-phosphate => Coenzyme A + LPA(15:0/0:0); enzyme: BcDNA.GH07066 (mino)
3. Oleoyl-CoA + LPA(15:0/0:0) => Coenzyme A + PA(15:0/18:1(9Z)); enzyme: 1-acyl-sn-glycerol-3-phosphate acyltransferase (Agpat1)
4. Transport: PA(15:0/18:1(9Z)) [Mitochondrial Outer Membrane] => PA(15:0/18:1(9Z)) [Mitochondrial Inner Membrane]
5. PA(15:0/18:1(9Z)) + Cytidine triphosphate => CDP-DG(15:0/18:1(9Z)) + Pyrophosphate; enzyme: Phosphatidate cytidylyltransferase (CdsA-RA); EC 2.7.7.41
6. CDP-DG(15:0/18:1(9Z)) + Glycerol 3-phosphate => Cytidine monophosphate + PGP(15:0/18:1(9Z)); enzyme: CDP-diacylglycerol--glycerol-3-phosphate 3-phosphatidyltransferase (PL D); EC 2.7.8.5
7. Water + PGP(15:0/18:1(9Z)) => PG(15:0/18:1(9Z)) + Phosphate; enzyme: Phosphatidylglycerophosphatase and protein-tyrosine phosphatase 1 (PTPMT1)
8. CDP-DG(18:3(9Z,12Z,15Z)/22:1(13Z)) + PG(15:0/18:1(9Z)) => Cytidine monophosphate + CL(15:0/18:1(9Z)/18:3(9Z,12Z,15Z)/22:1(13Z)); enzyme: Probable cardiolipin synthase (CMP-forming) (CLS)

## Linked pathways
Glycolysis via Dihydroxyacetone phosphate